One subsystem of ccme_p (ZOROLOLO/Chroococcidiopsis_GEM), a genome-scale metabolic model of an organism or community that the file does not name: 6 reactions and 3 genes.

- ATP + Nicotinamide ribonucleotide <=> PPi + NAD in the cytosol. ATP:nicotinamide-nucleotide adenylyltransferase (EC 2.7.7.18), encoded by NZ_CP083761_1_80. KEGG R00137; MetaNetX MNXR95841.
- 2-Amino-3-carboxymuconate semialdehyde => H2O + Quinolinate in the cytosol. rxn02989, no gene assigned. KEGG R04293; MetaNetX MNXR103396.
- H+ + PRPP + Quinolinate => PPi + CO2 + Nicotinate ribonucleotide in the cytosol. Nicotinate-nucleotide:pyrophosphate phosphoribosyltransferase (carboxylating) (EC 2.4.2.19), encoded by NZ_CP083761_1_782. KEGG R03348; MetaNetX MNXR101980.
- ATP + Nicotinate ribonucleotide <=> PPi + Deamido-NAD in the cytosol. ATP:nicotinamide-nucleotide adenylyltransferase (EC 2.7.7.18), encoded by NZ_CP083761_1_80. KEGG R03005; MetaNetX MNXR101978.
- NH3 + ATP + Deamido-NAD => PPi + 2 H+ + NAD + AMP in the cytosol. deamido-NAD+:ammonia ligase (AMP-forming) (EC 6.3.5.1), encoded by NZ_CP083761_1_380. KEGG R00189; MetaNetX MNXR101897.
- H2O + ATP + Deamido-NAD + L-Glutamine => PPi + 2 H+ + NAD + AMP + L-Glutamate in the cytosol. Deamido-NAD+:L-glutamine amido-ligase (AMP-forming) (EC 6.3.5.1), encoded by NZ_CP083761_1_380. KEGG R00257; MetaNetX MNXR97678.

Genes: NZ_CP083761_1_80, NZ_CP083761_1_380, NZ_CP083761_1_782

Subsystem: NAD biosynthesis from 2-amino-3-carboxymuconate semialdehyde